One subsystem of pair6_20-280REF (csiro/PLUM), a genome-scale metabolic model of Pseudomonas aeruginosa PAO1: 3 reactions.
The model file names no subsystems; reactions are grouped by the subsystem or pathway that their identifiers have in BiGG, VMH, KEGG or MetaCyc, so a group may be only a fragment of its pathway.

1. Dehydrodolichol diphosphate phosphatase (CHO)
   Dehydrodolichol diphosphate + H2O => Dehydrodolichol phosphate + H+ + Phosphate  (cytosol)

2. Glycolipid 1,2-alpha-D-mannosyltransferase (liver)
   GDP-D-mannose + 0.1 (alpha-D-mannosyl)3-beta-D-mannosyl-diacetylchitodiphosphodolichol, human liver homolog => GDP C10H12N5O11P2 + 0.1 (alpha-D-Mannosyl)4-beta-D-mannosyl-diacetylchitobiosyldiphosphodolichol, human liver homolog + H+  (cytosol)

3. Dolichyl-phosphate-mannose-glycolipid alpha-mannosyltransferase (m5mpdol)
   Dolichyl phosphate D mannose C21H38O9P + (alpha-D-Mannosyl)4-beta-D-mannosyl-diacetylchitobiosyldiphosphodolichol => Dolichol phosphate C15H27O4P + (alpha-D-Mannosyl)5-beta-D-mannosyl-diacetylchitobiosyldiphosphodolichol + H+  (cytosol)

Subsystem: N-Glycan biosynthesis